One subsystem of SRR9206042.asm1 (Gibbons-Lab/2021_microbiome_course_data), a genome-scale metabolic model of an organism or community that the file does not name: 13 reactions and 12 genes.
The model file names no subsystems; reactions are grouped by the subsystem or pathway that their identifiers have in BiGG, VMH, KEGG or MetaCyc, so a group may be only a fragment of its pathway.

reaction | equation | compartment | EC | gene rule | PMID
Dihydroxy acid dehydratase  2 3 dihydroxy 3 methylpentanoate | (R)-2,3-Dihydroxy-3-methylpentanoate -> R 2 Oxo 3 methylpentanoate + H2O | cytosol | - | k141_0_32 | -
Isoleucine dehydrogenase | H2O + L-Isoleucine + NAD+ <-> R 2 Oxo 3 methylpentanoate + H+ + NADH + Ammonium | cytosol | 1.4.1.20, 1.4.1.9 | - | -
Imidazole glycerol 3 phosphate synthase | L-Glutamine + 5-[(5-phospho-1-deoxyribulos-1-ylamino)methylideneamino]-1-(5-phosphoribosyl)imidazole-4-carboxamide -> 5-Amino-1-(5-Phospho-D-ribosyl)imidazole-4-carboxamide + D-erythro-1-(Imidazol-4-yl)glycerol 3-phosphate + L-Glutamate + H+ | cytosol | 2.4.2.-, 4.1.3.- | k141_42_34 or (k141_42_32 and k141_42_34) | -
Imidazoleglycerol phosphate dehydratase | D-erythro-1-(Imidazol-4-yl)glycerol 3-phosphate -> H2O + 3-(Imidazol-4-yl)-2-oxopropyl phosphate | cytosol | 4.2.1.19 | k141_42_31 | -
Histidinol phosphate transaminase | L-Glutamate + 3-(Imidazol-4-yl)-2-oxopropyl phosphate <-> 2-Oxoglutarate + L-Histidinol phosphate | cytosol | 2.6.1.9 | k141_42_30 | -
Ornithine transaminase | 2-Oxoglutarate + L Ornithine -> L-Glutamate 5-semialdehyde + L-Glutamate | cytosol | 2.6.1.13 | k141_44_142 | -
Imidazolonepropionase | 4-Imidazolone-5-propanoate + H2O -> N-Formimidoyl-L-glutamate | cytosol | 3.5.2.7 | k141_37_16 | -
Ornithine carbamoyltransferase | Carbamoyl phosphate + L Ornithine <-> L-Citrulline + H+ + Phosphate | cytosol | 2.1.3.3 | k141_8_187 | -
Phosphoribosyl AMP cyclohydrolase | H2O + 1-(5-Phosphoribosyl)-AMP -> 1-(5-Phosphoribosyl)-5-[(5-phosphoribosylamino)methylideneamino]imidazole-4-carboxamide | cytosol | 3.5.4.19 | k141_42_35 | -
Tryptophanase  L cysteine | L-Cysteine + H2O -> Hydrogen sulfide + Ammonium + Pyruvate | cytosol | 4.4.1.1, 4.4.1.28, 4.4.1.8 | k141_57_125 | -
2 keto 4 methylthiobutyrate transamination | 2-keto-4-methylthiobutyrate + L-Aspartate -> L-Methionine + Oxaloacetate | cytosol | - | k141_37_40 | -
L methionine S oxide reductase  H2O2 | Hydrogen peroxide + L-Methionine -> H2O + L Methionine S oxide | cytosol | - | k141_37_17 | -
L methionine S oxide reductase  trdrd | L Methionine S oxide + Reduced thioredoxin -> H2O + L-Methionine + Oxidized thioredoxin | cytosol | 1.8.4.13, 1.8.4.14 | k141_37_17 | -

Genes: k141_0_32, k141_42_30, k141_42_34, k141_42_32, k141_42_31, k141_37_16, k141_37_17, k141_8_187, k141_44_142, k141_42_35, k141_57_125, k141_37_40

Subsystem: Amino acids and related molecules